One subsystem of C_acetobutylicum (DriesClose/Validation-PaRMMoSaHN), a genome-scale metabolic model of an organism or community that the file does not name: 9 reactions and 5 genes.

- H2O + NAD + p-Hydroxybenzaldehyde ⇌ 2 H+ + NADH + 4-Hydroxybenzoate in the cytosol. 4-hydroxybenzaldehyde:NAD+ oxidoreductase (EC 1.2.1.64), encoded by BCPNCO_18690.
- H2O + NAD + Benzaldehyde ⇌ 2 H+ + NADH + Benzoate in the cytosol. Benzaldehyde:NAD+ oxidoreductase (EC 1.2.1.28), encoded by BCPNCO_18690.
- H+ + NADH + Cyclohexanone ⇌ NAD + Hexalin in the cytosol. cyclohexanol:NAD+ oxidoreductase (EC 1.1.1.245), encoded by BCPNCO_18240.
- NAD + 2-phenylethanol ⇌ H+ + NADH + alpha-Tolualdehyde in the cytosol. Phenylethylalcohol:NAD+ oxidoreductase (EC 1.1.1.1), encoded by BCPNCO_17245 or BCPNCO_19285 or BCPNCO_19935.
- NAD + Tyrosol ⇌ H+ + NADH + 4-Hydroxyphenylacetaldehyde in the cytosol. 4-Hydroxyphenylethanol:NAD+ oxidoreductase (EC 1.1.1.1), encoded by BCPNCO_17245 or BCPNCO_19285 or BCPNCO_19935.
- H2O + NADP + p-Tolualdehyde ⇌ 2 H+ + NADPH + Toluate in the cytosol. p-Methylbenzaldehyde:NADP+ oxidoreductase (EC 1.2.1.28), no gene assigned.
- H2O + NADP + o-Tolualdehyde ⇌ 2 H+ + NADPH + o-Toluate in the cytosol. rxn03934 (EC 1.2.1.28), no gene assigned.
- H2O + NADP + m-Tolualdehyde ⇌ 2 H+ + NADPH + m-toluate in the cytosol. rxn03935 (EC 1.2.1.28), no gene assigned.
- H2O + NAD + 3-Hydroxybenzaldehyde ⇌ 2 H+ + NADH + 3-Hydroxybenzoate in the cytosol. 3-hydroxybenzaldehyde:NAD+ oxidoreductase (EC 1.2.1.64), encoded by BCPNCO_18690.

Subsystem: 1,4-dimethylbenzene degradation to 4-methylbenzoate